One subsystem of ML_bin_16_pep (JianfengLiu1/Biohydrogen_GEMs_iMeta), a genome-scale metabolic model of an organism or community that the file does not name: 20 reactions and 25 genes.
The model file names no subsystems; reactions are grouped by the subsystem or pathway that their identifiers have in BiGG, VMH, KEGG or MetaCyc, so a group may be only a fragment of its pathway.

- D-Glycerate 2-phosphate <=> H2O + Phosphoenolpyruvate in the cytosol. Enolase (EC 4.2.1.11), no gene assigned.
- ADP + H+ + Phosphoenolpyruvate => ATP + Pyruvate in the cytosol. Pyruvate kinase (EC 2.7.1.40), encoded by ML_bin_16_GM001136.
- L-Lactate + NAD+ <=> H+ + NADH + Pyruvate in the cytosol. L-lactate dehydrogenase (EC 1.1.1.27), encoded by ML_bin_16_GM001502.
- CoA + NAD+ + Pyruvate => Acetyl-CoA + CO2 + NADH in the cytosol. Pyruvate dehydrogenase (EC 1.2.1.51, 1.2.4.1, 1.8.1.4, 2.3.1.12), encoded by ML_bin_16_GM000677 or ML_bin_16_GM001344 or (ML_bin_16_GM000677 and ML_bin_16_GM001154).
- CoA + 2 Oxidized ferredoxin + Pyruvate => Acetyl-CoA + CO2 + 2 Reduced ferredoxin + H+ in the cytosol. Pyruvate-ferredoxin oxidoreductase (EC 1.2.7.1, 1.2.7.11), no gene assigned.
- ATP + H2O + Pyruvate => AMP + 2 H+ + Phosphoenolpyruvate + Phosphate in the cytosol. Phosphoenolpyruvate synthase (EC 2.7.9.2), encoded by ML_bin_16_GM001119.
- Dihydrolipolprotein H2S2X + NAD+ => H+ + Lipoylprotein S2X + NADH in the cytosol. Glycine-cleavage complex (EC 1.8.1.4), encoded by ML_bin_16_GM002448 or (ML_bin_16_GM002447 and ML_bin_16_GM002448).
- ATP + D-Glucose 1-phosphate + H+ => ADPglucose + Diphosphate in the cytosol. Glucose-1-phosphate adenylyltransferase (EC 2.7.7.27), encoded by ML_bin_16_GM002067 or ML_bin_16_GM002287.
- Alpha D-glucose <=> D-Glucose in the cytosol. GalMr_2, no gene assigned.
- ATP + D-Glucose => ADP + D-Glucose 6-phosphate + H+ in the cytosol. Hexokinase (D-glucose:ATP) (EC 2.7.1.1, 2.7.1.2), encoded by ML_bin_16_GM001606 or ML_bin_16_GM001607 or ML_bin_16_GM002107 or ML_bin_16_GM002397.
- D-Glucose 6-phosphate + H2O => D-Glucose + Phosphate in the cytosol. Glucose-6-phosphate phosphatase (EC 3.1.3.58, 3.1.3.9), encoded by ML_bin_16_GM002107.
- 2-Oxobutanoate + CoA + Oxidized ferredoxin => CO2 + Reduced ferredoxin + H+ + Propanoyl-CoA in the cytosol. OBFOX, no gene assigned.
- GTP + Oxaloacetate => CO2 + GDP + Phosphoenolpyruvate in the cytosol. Phosphoenolpyruvate carboxykinase (GTP) (EC 4.1.1.32), encoded by ML_bin_16_GM001589.
- ATP + D-Fructose 6-phosphate => ADP + D-Fructose 1,6-bisphosphate + H+ in the cytosol. Phosphofructokinase (EC 2.7.1.11), encoded by ML_bin_16_GM000303 or ML_bin_16_GM000386 or ML_bin_16_GM000733.
- D-Fructose 1,6-bisphosphate <=> Dihydroxyacetone phosphate + Glyceraldehyde 3-phosphate in the cytosol. Fructose-bisphosphate aldolase (EC 4.1.2.13), encoded by ML_bin_16_GM000730 or ML_bin_16_GM001041.
- Dihydroxyacetone phosphate <=> Glyceraldehyde 3-phosphate in the cytosol. Triose-phosphate isomerase (EC 5.3.1.1), encoded by ML_bin_16_GM001037 or ML_bin_16_GM002394.
- Glyceraldehyde 3-phosphate + NAD+ + Phosphate <=> 3-Phospho-D-glyceroyl phosphate + H+ + NADH in the cytosol. Glyceraldehyde-3-phosphate dehydrogenase (EC 1.2.1.12, 1.2.1.59), encoded by ML_bin_16_GM002395.
- 3-Phospho-D-glyceroyl phosphate + H+ + NADPH => Glyceraldehyde 3-phosphate + NADP+ + Phosphate in the cytosol. Glyceraldehyde-3-phosphate dehydrogenase (NAD(P)+) (phosphorylating) (EC 1.2.1.13, 1.2.1.59), encoded by ML_bin_16_GM002395.
- 3-Phospho-D-glycerate + ATP <=> 3-Phospho-D-glyceroyl phosphate + ADP in the cytosol. Phosphoglycerate kinase (EC 2.7.2.3), encoded by ML_bin_16_GM002394.
- D-Glycerate 2-phosphate <=> 3-Phospho-D-glycerate in the cytosol. Phosphoglycerate mutase (EC 5.4.2.1, 5.4.2.11, 5.4.2.12), encoded by ML_bin_16_GM002112 or ML_bin_16_GM002215.

Subsystem: Glycolysis / Gluconeogenesis